# Amino sugar and nucleotide sugar metabolism - Arthrobacter sp. PGP41
KEGG pathway arth00520
Organism: Arthrobacter sp. PGP41 (Prokaryotes > Bacteria > Actinomycetota > Arthrobacter)
Derived from the reference map by orthology, which does not show that the pathway is active here.
Class: Metabolism > Glycan biosynthesis and metabolism

UDP-MurNAc biosynthesis, Fru-6P => UDP-MurNAc (module M00995, complete in this genome):
Step 1: D-Fructose 6-phosphate => D-Glucosamine 6-phosphate. L-Glutamine + D-Fructose 6-phosphate <=> L-Glutamate + D-Glucosamine 6-phosphate (R00768, EC 2.6.1.16). Catalysed by glutamine---fructose-6-phosphate transaminase (isomerizing): glmS (C3B78_13955).
Step 2: D-Glucosamine 6-phosphate <=> alpha-D-Glucosamine 1-phosphate. alpha-D-Glucosamine 1-phosphate <=> D-Glucosamine 6-phosphate (R02060, EC 5.4.2.10). Catalysed by phosphoglucosamine mutase: C3B78_13980.
Step 3: alpha-D-Glucosamine 1-phosphate => N-Acetyl-alpha-D-glucosamine 1-phosphate. Acetyl-CoA + alpha-D-Glucosamine 1-phosphate <=> CoA + N-Acetyl-alpha-D-glucosamine 1-phosphate (R05332, EC 2.3.1.157). Catalysed by bifunctional UDP-N-acetylglucosamine pyrophosphorylase / glucosamine-1-phosphate N-acetyltransferase: glmU (C3B78_05965).
Step 4: N-Acetyl-alpha-D-glucosamine 1-phosphate => UDP-N-acetyl-alpha-D-glucosamine. UTP + N-Acetyl-alpha-D-glucosamine 1-phosphate <=> Diphosphate + UDP-N-acetyl-alpha-D-glucosamine (R00416, EC 2.7.7.23). Catalysed by bifunctional UDP-N-acetylglucosamine pyrophosphorylase / glucosamine-1-phosphate N-acetyltransferase: glmU.
Step 5: UDP-N-acetyl-alpha-D-glucosamine => UDP-N-acetyl-3-(1-carboxyvinyl)-D-glucosamine. Phosphoenolpyruvate + UDP-N-acetyl-alpha-D-glucosamine <=> UDP-N-acetyl-3-(1-carboxyvinyl)-D-glucosamine + Orthophosphate (R00660, EC 2.5.1.7). Catalysed by UDP-N-acetylglucosamine 1-carboxyvinyltransferase: murA (C3B78_12145), C3B78_18305.
Step 6: UDP-N-acetyl-3-(1-carboxyvinyl)-D-glucosamine => UDP-N-acetylmuramate. UDP-N-acetylmuramate + NAD+ <=> UDP-N-acetyl-3-(1-carboxyvinyl)-D-glucosamine + NADH + H+ (R03191, EC 1.3.1.98). Catalysed by UDP-N-acetylmuramate dehydrogenase: C3B78_14475. Alternatively: UDP-N-acetylmuramate + NADP+ <=> UDP-N-acetyl-3-(1-carboxyvinyl)-D-glucosamine + NADPH + H+ (R03192, EC 1.3.1.98). Catalysed by UDP-N-acetylmuramate dehydrogenase: C3B78_14475.

UDP-Glc biosynthesis, Glc => UDP-Glc (module M00549, complete in this genome):
Step 1: alpha-D-Glucose => alpha-D-Glucose 6-phosphate. ATP + alpha-D-Glucose <=> ADP + alpha-D-Glucose 6-phosphate (R01786, EC 2.7.1.2). Catalysed by glucokinase: C3B78_07365. Alternatively: Polyphosphate + alpha-D-Glucose <=> Polyphosphate + alpha-D-Glucose 6-phosphate (R02189, EC 2.7.1.63). Catalysed by polyphosphate glucokinase: C3B78_07555, C3B78_18540.
Step 2: alpha-D-Glucose 6-phosphate <=> D-Glucose 1-phosphate. D-Glucose 1-phosphate <=> alpha-D-Glucose 6-phosphate (R00959, EC 5.4.2.2). Catalysed by phosphoglucomutase: C3B78_01025.
Step 3: D-Glucose 1-phosphate <=> UDP-glucose. UTP + D-Glucose 1-phosphate <=> Diphosphate + UDP-glucose (R00289, EC 2.7.7.9). Catalysed by UTP--glucose-1-phosphate uridylyltransferase: galU (C3B78_13735), galU (C3B78_15590).

GDP-Man biosynthesis, Fru-6P => GDP-Man (module M01000, complete in this genome):
Step 1: D-Fructose 6-phosphate <=> D-Mannose 6-phosphate. D-Mannose 6-phosphate <=> D-Fructose 6-phosphate (R00772, EC 5.3.1.8). Catalysed by mannose-6-phosphate isomerase: manA (C3B78_05810).
Step 2: D-Mannose 6-phosphate <=> D-Mannose 1-phosphate (R01818, EC 5.4.2.8). Catalysed by phosphomannomutase: C3B78_03270, C3B78_06065.
Step 3: D-Mannose 1-phosphate <=> GDP-mannose. GTP + D-Mannose 1-phosphate <=> Diphosphate + GDP-mannose (R00885, EC 2.7.7.13). Catalysed by mannose-1-phosphate guanylyltransferase: C3B78_05550.

UDP-Gal biosynthesis, Gal => UDP-Gal (module M00554, complete in this genome):
Step 1: alpha-D-Galactose => alpha-D-Galactose 1-phosphate. ATP + alpha-D-Galactose <=> ADP + alpha-D-Galactose 1-phosphate (R01092, EC 2.7.1.6). Catalysed by galactokinase: galK (C3B78_05700).
Step 2: alpha-D-Galactose 1-phosphate <=> UDP-alpha-D-galactose. UDP-glucose + alpha-D-Galactose 1-phosphate <=> D-Glucose 1-phosphate + UDP-alpha-D-galactose (R00955, EC 2.7.7.12). Catalysed by UDPglucose--hexose-1-phosphate uridylyltransferase: galT (C3B78_05705).

UDP-Galf biosynthesis, UDP-Glc => UDP-Galf (module M01004, complete in this genome):
Step 1: UDP-glucose <=> UDP-alpha-D-galactose (R00291, EC 5.1.3.2). Catalysed by UDP-glucose 4-epimerase: galE (C3B78_13525), galE (C3B78_15390).
Step 2: UDP-alpha-D-galactose <=> UDP-alpha-D-galactofuranose (R00505, EC 5.4.99.9). Catalysed by UDP-galactopyranose mutase: glf (C3B78_12985).

Further reactions:
- UDP-glucose => UDP-glucuronate. UDP-glucose + H2O + 2 NAD+ <=> UDP-glucuronate + 2 NADH + 2 H+ (R00286, EC 1.1.1.22). Catalysed by UDPglucose 6-dehydrogenase: C3B78_05310.
- D-Glucosamine 6-phosphate => D-Fructose 6-phosphate. D-Glucosamine 6-phosphate + H2O <=> D-Fructose 6-phosphate + Ammonia (R00765, EC 3.5.99.6). Catalysed by glucosamine-6-phosphate deaminase: nagB (C3B78_12480), C3B78_17215, nagB (C3B78_17700).
- N-Acetyl-D-glucosamine <=> N-Acetyl-D-mannosamine (R01207, EC 5.1.3.8). Catalysed by N-acylglucosamine 2-epimerase: C3B78_17210.
- N-Acetyl-D-glucosamine 6-phosphate => D-Glucosamine 6-phosphate. N-Acetyl-D-glucosamine 6-phosphate + H2O <=> D-Glucosamine 6-phosphate + Acetate (R02059, EC 3.5.1.25). Catalysed by N-acetylglucosamine-6-phosphate deacetylase: C3B78_17225, C3B78_17710.
- N-Acetyl-D-glucosamine => N-Acetyl-D-glucosamine 6-phosphate. Protein N(pi)-phospho-L-histidine + N-Acetyl-D-glucosamine <=> Protein histidine + N-Acetyl-D-glucosamine 6-phosphate (R05199, EC 2.7.1.193). Catalysed by sugar PTS system EIIA component: C3B78_17685; N-acetylglucosamine PTS system EIICBA or EIICB component: C3B78_17695.
- Chitobiose => N-Acetyl-D-glucosamine. Chitobiose + H2O <=> 2 N-Acetyl-D-glucosamine (R00022, EC 3.2.1.52). Catalysed by beta-N-acetylhexosaminidase: C3B78_03125, C3B78_13855.
- N-Acetylmuramate => N-Acetylmuramic acid 6-phosphate. N-Acetylmuramate + Protein N(pi)-phospho-L-histidine <=> N-Acetylmuramic acid 6-phosphate + Protein histidine (R08559, EC 2.7.1.192). Catalysed by sugar PTS system EIIA component: C3B78_17685.
- alpha-D-Glucose 6-phosphate <=> beta-D-Fructose 6-phosphate (R02740, EC 5.3.1.9). Catalysed by glucose-6-phosphate isomerase: C3B78_09865.
- alpha-D-Glucose 6-phosphate <=> D-Fructose 6-phosphate (R13199, EC 5.3.1.9). Catalysed by glucose-6-phosphate isomerase: C3B78_09865.
- D-Glucose 1-phosphate <=> ADP-glucose. ATP + D-Glucose 1-phosphate <=> Diphosphate + ADP-glucose (R00948, EC 2.7.7.27). Catalysed by glucose-1-phosphate adenylyltransferase: glgC (C3B78_10075).
- D-Glucose 1-phosphate => dTDP-glucose. dTTP + D-Glucose 1-phosphate <=> Diphosphate + dTDP-glucose (R02328, EC 2.7.7.24). Catalysed by glucose-1-phosphate thymidylyltransferase: rfbA (C3B78_12960).
- 1,4-beta-D-Xylan => D-Xylose. D-Xylose + 1,4-beta-D-Xylan <=> 1,4-beta-D-Xylan + H2O (R01433, EC 3.2.1.37). Catalysed by xylan 1,4-beta-xylosidase: C3B78_00260.
- UDP-L-arabinose <=> UDP-L-arabinofuranose (R09009, EC 5.4.99.9). Catalysed by UDP-galactopyranose mutase: glf.
- Arabinan => L-Arabinose. Arabinan + H2O <=> Arabinan + L-Arabinose (R01762, EC 3.2.1.55). Catalysed by alpha-L-arabinofuranosidase: C3B78_01570, C3B78_17175, C3B78_17400.
- D-Fructose => D-Fructose 6-phosphate. ATP + D-Fructose <=> ADP + D-Fructose 6-phosphate (R00760, EC 2.7.1.4). Catalysed by fructokinase: C3B78_00670, C3B78_04415, C3B78_09060.
- D-Glucose => alpha-D-Glucose 6-phosphate. Protein N(pi)-phospho-L-histidine + D-Glucose <=> Protein histidine + alpha-D-Glucose 6-phosphate (R02738, EC 2.7.1.199). Catalysed by sugar PTS system EIIA component: C3B78_17685.

Modules complete in this genome:
- UDP-Glc biosynthesis, Glc => UDP-Glc (M00549)
- UDP-Gal biosynthesis, Gal => UDP-Gal (M00554)
- UDP-GlcNAc biosynthesis, prokaryotes, Fru-6P => UDP-GlcNAc (M00909)
- UDP-MurNAc biosynthesis, Fru-6P => UDP-MurNAc (M00995)
- UDP-Galf biosynthesis, UDP-Glc => UDP-Galf (M01004)
- GDP-Man biosynthesis, Fru-6P => GDP-Man (M01000)
